One subsystem of workspaceWorkingMsiModel25Aug (franciscozorrilla/Chalmers-iGEM2018), a genome-scale metabolic model of an organism or community that the file does not name: 21 reactions and 39 genes.

1. HMR_0001, EC 3.1.1.34, 3.1.1.23
   chylomicron → chylomicron remnant + 77243 TAG-chylomicron pool  (system)
   Genes: MGLL or ABHD12 or SDC1 or HSPG2 or ABHD6 or LPL or ENSG00000182851

2. Lipoprotein Lipase, EC 3.1.1.34
   H2O + TAG-chylomicron pool → 1,2-diacylglycerol-chylomicron pool + fatty acid-chylomicron pool  (system)
   Genes: LPL

3. Triacylglycerol Lipase, EC 3.1.1.3
   1,2-diacylglycerol-chylomicron pool + H2O → 1-acylglycerol-chylomicron pool + fatty acid-chylomicron pool  (system)
   Genes: PNPLA4 or LIPE or PNPLA3 or LIPG or AADAC or DAGLA or DAGLB or ENSG00000165862 or LIPC or CEL or PNLIP or PNPLA2 or LIPF or PNLIPRP1 or PNLIPRP3

4. HMR_0005, EC 3.1.1.23
   1-acylglycerol-chylomicron pool + H2O → fatty acid-LD-TG1 pool + glycerol  (system)
   Genes: MGLL or ABHD12 or ABHD6

5. HMR_0449, EC 1.1.5.3
   FAD + sn-glycerol-3-phosphate → DHAP + FADH2  (system)
   Genes: GPD2

6. HMR_7588, EC 2.3.1.42
   acyl-CoA-LD-TG2 pool + DHAP → acylglycerone-phosphate + CoA  (system)
   Genes: GNPAT

7. HMR_0668, EC 3.1.1.3
   1,2-diacylglycerol-LD-PI pool + H2O → 1-acylglycerol-LD-PI pool + fatty acid-LD-PI pool  (system)
   Genes: PNPLA4 or LIPE or PNPLA3 or LIPG or AADAC or DAGLA or DAGLB or ENSG00000165862 or LIPC or CEL or PNLIP or PNPLA2 or LIPF or PNLIPRP1 or PNLIPRP3

8. HMR_0683, EC 3.1.1.23
   1-acylglycerol-LD-PI pool + H2O → fatty acid-LD-PI pool + glycerol  (system)
   Genes: MGLL or ABHD12 or ABHD6

9. HMR_0669, EC 3.1.1.3
   1,2-diacylglycerol-LD-PC pool + H2O → 1-acylglycerol-LD-PC pool + fatty acid-LD-PC pool  (system)
   Genes: PNPLA4 or LIPE or PNPLA3 or LIPG or AADAC or DAGLA or DAGLB or ENSG00000165862 or LIPC or CEL or PNLIP or PNPLA2 or LIPF or PNLIPRP1 or PNLIPRP3

10. HMR_0680, EC 3.1.1.23
   1-acylglycerol-LD-PC pool + H2O → fatty acid-LD-PC pool + glycerol  (system)
   Genes: MGLL or ABHD12 or ABHD6

11. HMR_0670, EC 3.1.1.3
   1,2-diacylglycerol-LD-PE pool + H2O → 1-acylglycerol-LD-PE pool + fatty acid-LD-PE pool  (system)
   Genes: PNPLA4 or LIPE or PNPLA3 or LIPG or AADAC or DAGLA or DAGLB or ENSG00000165862 or LIPC or CEL or PNLIP or PNPLA2 or LIPF or PNLIPRP1 or PNLIPRP3

12. HMR_0681, EC 3.1.1.23
   1-acylglycerol-LD-PE pool + H2O → fatty acid-LD-PE pool + glycerol  (system)
   Genes: MGLL or ABHD12 or ABHD6

13. HMR_0671, EC 3.1.1.3
   1,2-diacylglycerol-LD-PS pool + H2O → 1-acylglycerol-LD-PS pool + fatty acid-LD-PS pool  (system)
   Genes: PNPLA4 or LIPE or PNPLA3 or LIPG or AADAC or DAGLA or DAGLB or ENSG00000165862 or LIPC or CEL or PNLIP or PNPLA2 or LIPF or PNLIPRP1 or PNLIPRP3

14. HMR_0682, EC 3.1.1.23
   1-acylglycerol-LD-PS pool + H2O → fatty acid-LD-PS pool + glycerol  (system)
   Genes: MGLL or ABHD12 or ABHD6

15. Triacylglycerol Lipase, EC 3.1.1.3
   1,2-diacylglycerol-LD-SM pool + H2O → 1-acylglycerol-LD-SM pool + fatty acid-LD-SM pool  (system)
   Genes: PNPLA4 or LIPE or PNPLA3 or LIPG or AADAC or DAGLA or DAGLB or ENSG00000165862 or LIPC or CEL or PNLIP or PNPLA2 or LIPF or PNLIPRP1 or PNLIPRP3

16. HMR_0684, EC 3.1.1.23
   1-acylglycerol-LD-SM pool + H2O → fatty acid-LD-SM pool + glycerol  (system)
   Genes: MGLL or ABHD12 or ABHD6

17. HMR_0604, EC 2.7.1.107
   1,2-diacylglycerol-LD-TAG pool + ATP → ADP + phosphatidate-LD-TAG pool  (system)
   Genes: DGKG or DGKA or DGKD or DGKH or DGKB or DGKQ or DGKZ or DGKE or DGKI or ENSG00000204466

18. HMR_0605, EC 2.3.1.20, 2.3.1.22
   1,2-diacylglycerol-LD-TAG pool + acyl-CoA-LD-TG3 pool → CoA + TAG-LD pool  (system)
   Genes: DGAT2 or MOGAT3 or MOGAT1 or MOGAT2 or DGAT1

19. HMR_0665, EC 3.1.1.3
   H2O + TAG-LD pool → 1,2-diacylglycerol-LD-TAG pool + fatty acid-LD-TG3 pool  (system)
   Genes: PNPLA4 or LIPE or PNPLA3 or LIPG or AADAC or DAGLA or DAGLB or ENSG00000165862 or LIPC or CEL or PNLIP or PNPLA2 or LIPF or PNLIPRP1 or PNLIPRP3

20. HMR_0667, EC 3.1.1.3
   1,2-diacylglycerol-LD-TAG pool + H2O → 1-acylglycerol-LD-TG1 pool + fatty acid-LD-TG2 pool  (system)
   Genes: PNPLA4 or LIPE or PNPLA3 or LIPG or AADAC or DAGLA or DAGLB or ENSG00000165862 or LIPC or CEL or PNLIP or PNPLA2 or LIPF or PNLIPRP1 or PNLIPRP3

21. HMR_0679, EC 3.1.1.23
   1-acylglycerol-LD-TG1 pool + H2O → fatty acid-LD-TG1 pool + glycerol  (system)
   Genes: MGLL or ABHD12 or ABHD6

Subsystem: Acylglycerides metabolism